# Cardiolipin Biosynthesis CL(13:0/i-16:0/17:0/a-21:0) (SMP0272421)

Organism: Mus musculus
Category: Metabolite Pathway / Metabolic

## Description
Cardiolipin (CL) is an important component of the inner mitochondrial membrane where it constitutes about 20% of the total lipid composition. It is essential for the optimal function of numerous enzymes that are involved in mitochondrial energy metabolism (Wikipedia). Cardiolipin biosynthesis occurs mainly in the mitochondria, but there also exists an alternative synthesis route for CDP-diacylglycerol that takes place in the endoplasmic reticulum. This second route may supplement this pathway. All membrane-localized enzymes are coloured dark green in the image. First, dihydroxyacetone phosphate (or glycerone phosphate) from glycolysis is used by the cytosolic enzyme glycerol-3-phosphate dehydrogenase [NAD(+)] to synthesize sn-glycerol 3-phosphate. Second, the mitochondrial outer membrane enzyme glycerol-3-phosphate acyltransferase esterifies an acyl-group to the sn-1 position of sn-glycerol 3-phosphate to form 1-acyl-sn-glycerol 3-phosphate (lysophosphatidic acid or LPA). Third, the enzyme 1-acyl-sn-glycerol-3-phosphate acyltransferase converts LPA into phosphatidic acid (PA or 1,2-diacyl-sn-glycerol 3-phosphate) by esterifying an acyl-group to the sn-2 position of the glycerol backbone. PA is then transferred to the inner mitochondrial membrane to continue cardiolipin synthesis. Fourth, magnesium-dependent phosphatidate cytidylyltransferase catalyzes the conversion of PA into CDP-diacylglycerol. Fifth, CDP-diacylglycerol--glycerol-3-phosphate 3-phosphatidyltransferase synthesizes phosphatidylglycerophosphate (PGP). Sixth, phosphatidylglycerophosphatase and protein-tyrosine phosphatase dephosphorylates PGP to form phosphatidylglycerol (PG). Last, cardiolipin synthase catalyzes the synthesis of cardiolipin by transferring a phosphatidyl group from a second CDP-diacylglycerol to PG. It requires a divalent metal cation cofactor.

## References
PMID 3027100, PMID 3755721, PMID 3015943, PMID 1721057, PMID 16682971, PMID 16141072